76856.6 (emmamglass/PATHGENN): Reactions with no subsystem
Organism: Fusobacterium nucleatum subsp. nucleatum
92 reactions and 69 genes.
Identifiers like rhk:Kim5_PC00514 are KEGG genes, often of other species, which seem to stand in for this genome's matching genes.

reaction | equation | compartment | EC | gene rule | PMID
4-(phosphonooxy)threonine:NAD oxidoreductase | NAD + 4-(Phosphonooxy)-threonine => NADH + CO2 + 3-Amino-2-oxopropyl phosphate | cytosol | 1.1.1.262 | rhk:Kim5_PC00514 | -
Atp:L-Selenomethione S-Adenosyltransferase | Selenomethionine + H2O + ATP <=> Se-Adenosylselenomethionine + Phosphate + PPi + H+ | cytosol | 2.5.1.6 | fnu:FN0355 | -
Udp-N-Acetyl-D-Galactosamine:D-Glucuronyl-N-Acetyl-1,3-Beta-D-Galactosaminylproteoglycan Beta-1,4-N-Acetylgalactosaminyltransferase | D-Glucuronyl-N-acetyl-1,3-beta-D-galactosaminylproteoglycan + UDP-N-acetyl-D-galactosamine <=> N-Acetyl-beta-D-galactosaminyl-1,4-beta-D-glucuronyl-N-acetyl-1,3- beta-D-galactosaminylproteoglycan + UDP | cytosol | 2.4.1.175 | this:HZT40_01845 | -
Alpha-D-Glucuronate:N-Acetyl-Beta-D-Galactosaminyl-(1->4)-Beta-D-Glucuronosyl-Proteoglycan 3-Beta-Glucuronosyltransferase | N-Acetyl-beta-D-galactosaminyl-(1->4)-beta-D- glucuronosylproteoglycan + UDPglucuronate <=> beta-D-Glucuronosyl-(1->3)-N-acetyl-beta-D-galactosaminyl-(1->4)- beta-D-glucuronosylproteoglycan + UDP | cytosol | 2.4.1.226 | this:HZT40_01845 | -
[enzyme]-S-sulfanylcysteine:tRNA-uridine sulfurtransferase(ATP-hydrolysing) | tRNA uridine + C15812 + ATP <=> tRNA containing s2U + C15811 + PPi + AMP | cytosol | 2.8.1.4 | fnu:FN0765 or fnc:HMPREF0946_00104 or fnu:FN1920 or rxy:Rxyl_1354 | -
Citrate Oxaloacetate-Lyase (Forming Acetate From The Pro-S Carboxymethyl Group Of Citrate) | Citrate <=> Acetate + Oxaloacetate | cytosol | 4.1.3.6 | fnu:FN1380 or fnu:FN1378 or fnu:FN1379 | -
Acetate:citrate-(pro-3S)-lyase(thiol-form) ligase (AMP-forming) | Citrate (pro-3S)-lyase (thiol form) + ATP + Acetate <=> Citrate (pro-3S)-lyase (acetyl form) + PPi + AMP + H+ | cytosol | 6.2.1.22 | fnu:FN0319 | -
O3-Acetyl-L-serine acetate-lyase (adding hydrogen sulfide) | H2S2O3 + O-Acetyl-L-serine + trdrd <=> Acetate + H+ + Sulfite + L-Cysteine + trdox | cytosol | 2.5.1.47, 2.5.1.49 | fnu:FN1055 or fnu:FN1220 | -
Hydrogen Sulfide Nadp Oxidoreductase | 3 H2O + NADP + H2S <=> NADPH + 5 H+ + Sulfite | cytosol | - | - | -
O-Succinylhomoserine (Thiol)-Lyase | L-Cysteine + O-Succinyl-L-homoserine => Cystathionine + Succinate + H+ | cytosol | 2.5.1.48 | fnu:FN1745 | -
Protein biosynthesis | 0.5 L-Isoleucine + 0.5 L-Leucine + 0.5 L-Alanine + 0.25 L-Arginine + 0.5 L-Asparagine + 0.5 L-Aspartate + 0.05 L-Cysteine + 0.25 L-Glutamine + 0.5 L-Glutamate + 0.5 Glycine + 0.05 L-Histidine + 0.5 L-Lysine + 0.25 L-Methionine + 0.5 L-Phenylalanine + 0.25 L-Proline + 0.5 L-Serine + 0.5 L-Threonine + 0.05 L-Tryptophan + 0.25 L-Tyrosine + 0.5 L-Valine + H2O + 20 ATP => Protein biosynthesis + 20 ADP + 20 Phosphate | cytosol | - | - | -
Biomass Reaction | 0.4 Protein biosynthesis + 0.15 RNA transcription + 0.05 DNA replication + 0.05 Lipid + 0.2 Cofactor Pool + 20 H2O + 20 ATP => Biomass + 20 ADP + 20 Phosphate | cytosol | - | - | -
Pled | 2 GTP <=> cdiGMP + 2 PPi + 2 H+ | cytosol | 2.7.7.65 | gtl:EP073_00665 or din:Selin_2550 or twi:Thewi_2388 or ddf:DEFDS_0225 or dap:Dacet_1843 or nam:NAMH_0079 or mbu:Mbur_1899 | -
NADH:(quinone-acceptor) oxidoreductase | Vitamin K + NADH + H+ <=> Reduced Vitamin K + NAD | cytosol | 1.6.5.2 | dwd:DSCW_49790 or bcz:BCE33L3128 or nba:CUN60_06270 | -
3'(2'),5'-BISPHOSPHATE-NUCLEOTIDASE-RXN | H2O + Adenosine 3-5-bisphosphate => Phosphate + AMP | cytosol | 3.1.3.7 | acre:ACRYA_0212 or fnu:FN1011 or dat:HRM2_10850 | -
ATP:N-acetyl-D-glucosamine 1-phosphotransferase | N-Acetyl-beta-D-glucosamine + ATP <=> 2-acetamido-2-deoxy-1-O-phosphonato-alpha-D-glucopyranose + ADP + H+ | cytosol | 2.7.1.162 | sgn:SGRA_0649 or metg:HT051_00430 | -
tRNA-guanine:queuine tRNA-ribosyltransferase | Base Q + tRNA guanine <=> tRNA queuine + Guanine | cytosol | 2.4.2.29 | psf:PSE_3210 or fnu:FN1481 | -
glutathione-disulfide reductase | NADH + H+ + Oxidized glutathione <=> NAD + 2 GSH | cytosol | 1.8.1.7 | llm:llmg_2331 | -
ATP:adenylylsulfate 3'-phosphotransferase | ATP + Adenylylselenate <=> 3'-Phosphoadenylylselenate + ADP + H+ | cytosol | 2.7.1.25 | pmob:HG718_01310 or azm:DM194_02820 or nmv:NITMOv2_0338 or rpe:RPE_1761 | -
Acetaldehyde oxime hydro-lyase | Aldoxime <=> R-CN + H2O | cytosol | 4.99.1.5 | noh:G5V57_16060 | -
3-Methyl-2-Oxobutanoate:Lipoamide Oxidoreductase(Decarboxylating And Acceptor-2-Methylpropanoylating) | 3-Methyl-2-oxobutanoate + Lipoamide + H+ => S-(2-Methylpropionyl)-dihydrolipoamide + CO2 | cytosol | 1.2.4.4 | sta:STHERM_c19760 or stq:Spith_2022 | -
2-oxoisovalerate dehydrogenase, putative / 3-methyl-2-oxobutanoate dehydrogenase, putative / branched-chain alpha-keto acid dehydrogenase E1 alpha subunit, putative | 2-Oxo-3-methylvalerate + H+ + Lipoamide <=> S-(2-Methylbutanoyl)-dihydrolipoamide + CO2 | cytosol | 1.2.4.4 | sta:STHERM_c19760 or stq:Spith_2022 | -
N-Acetylmuramoyl-Ala amidohydrolase | N-Acetylmuramoyl-Ala + H2O <=> N-Acetyl-D-muramoate + L-Alanine | cytosol | 3.5.1.28 | srq:SR187_6300 or fnu:FN0164 or fnu:FN1334 | -
Monocarboxylic acid amide amidohydrolase | Monocarboxylic acid amide + H2O <=> Carboxylic acid + NH3 | cytosol | 3.5.1.4 | lagg:B0E33_10030 or vei:Veis_0353 | -
4-amino-4-deoxy-alpha-L-arabinopyranosyl ditrans,octacis-undecaprenyl phosphate:KDO2-lipid A 4-amino-4-deoxy-alpha-L-arabinopyranosyltransferase | kdo2-lipid a + Undecaprenyl phosphate alpha-L-Ara4N <=> alpha-Kdo-(2->4)-alpha-Kdo-(2->6)-[4-P-L-Ara4N]-lipid A + (2Z,6Z,10Z,14Z,18Z,22Z,26Z,30Z,34E,38E)-3,7,11,15,19,23,27,31,35,39,43-undecamethyltetratetraconta-2,6,10,14,18,22,26,30,34,38,42-undecaen-1-yl phosphate | cytosol | 2.4.2.43 | oaq:DZC78_05535 | -
Undecaprenyl Phosphate-Alpha-L-Ara4N Transferase | Lipid IV(A) + Undecaprenyl phosphate alpha-L-Ara4N <=> Lipid IIA + (2Z,6Z,10Z,14Z,18Z,22Z,26Z,30Z,34E,38E)-3,7,11,15,19,23,27,31,35,39,43-undecamethyltetratetraconta-2,6,10,14,18,22,26,30,34,38,42-undecaen-1-yl phosphate | cytosol | 2.4.2.43 | oaq:DZC78_05535 | -
Undecaprenyl Phosphate-Alpha-L-Ara4N Transferase | kdo2-lipid iva + Undecaprenyl phosphate alpha-L-Ara4N <=> 4'-alpha-L-Ara4N-alpha-KDO-(2->4)-alpha-KDO-(2->6)-lipid IVA + (2Z,6Z,10Z,14Z,18Z,22Z,26Z,30Z,34E,38E)-3,7,11,15,19,23,27,31,35,39,43-undecamethyltetratetraconta-2,6,10,14,18,22,26,30,34,38,42-undecaen-1-yl phosphate | cytosol | 2.4.2.43 | oaq:DZC78_05535 | -
UDP-glucose:ditrans,octacis-undecaprenyl-phosphate glucose phosphotransferase | (2Z,6Z,10Z,14Z,18Z,22Z,26Z,30Z,34E,38E)-3,7,11,15,19,23,27,31,35,39,43-undecamethyltetratetraconta-2,6,10,14,18,22,26,30,34,38,42-undecaen-1-yl phosphate + UDP-glucose <=> alpha-D-Glucopyranosyl-diphospho-ditrans,octacis-undecaprenol + UMP | cytosol | 2.7.8.31 | xft:PD_1394 | -
Purine-Nucleoside:Phosphate Ribosyltransferase | Purine + Ribose 1-phosphate => Nebularine + Phosphate | cytosol | 2.4.2.1 | fnu:FN0435 or apv:Apar_0977 | -
dTDPglucose 4-epimerase | dTDPglucose <=> dTDP-galactose | cytosol | 5.1.3.2 | fnu:FN0378 or ftu:FTT_1462c or fnu:FN2109 | -
R08125 | Fructoselysine 6-phosphate + H2O <=> D-Lysine + beta-D-Glucose 6-phosphate | cytosol | 3.5.-.- | bacq:DOE78_04960 | -
2-dehydro-L-idonate:NADP+ 5-oxidoreductase | 2-Dehydro-D-galactonate + NADP <=> 2,5-diketo-D-gluconate + NADPH + H+ | cytosol | 1.1.1.274 | fpal:HYN49_00345 | -
Nicotinate Nucleotide Pyrophosphate Phosphoribosyltransferase Carboxylating | 3 Quinolinate + H+ + 5 PRPP => 13 CO + 6 PPi + 3 Nicotinate ribonucleotide | cytosol | - | fnu:FN0010 | -
CTP:tRNA cytidylyltransferase | tRNA with a 3' cytidine + CTP <=> tRNA with a 3' CC + PPi + H+ | cytosol | 2.7.7.72 | hmo:HM1_1881 or jda:BW727_100661 or fnu:FN0243 | -
ATP:tRNA adenylyltransferase | tRNA with a 3' CC + ATP <=> tRNA with a 3' CCA end + PPi + H+ | cytosol | 2.7.7.72 | hmo:HM1_1881 or jda:BW727_100661 or fnu:FN0243 | -
(5-L-Glutamyl)-Peptide:Se-Methylselenocysteine 5-Glutamyltransferase | Se-Methylselenocysteine + (5-L-Glutamyl)-peptide <=> 5-L-Glutamyl-Se-methylselenocysteine + Peptide | cytosol | 2.3.2.2 | fnu:FN0876 or fnu:FN0941 | -
gamma-glutamyltranspeptidase family protein | Leukotriene C4 + H2O <=> LTD4 + 2-Aminoglutaric acid | cytosol | 2.3.2.2 | fnu:FN0876 or fnu:FN0941 | -
Gamma Glutamyl Beta Aminopropiononitrile Amidohydrolase | 2-Aminoglutaric acid + H+ + L-3-Cyanoalanine => gamma-Glutamyl-3-aminopropiononitrile + H2O + CO2 | cytosol | - | fnu:FN0876 or fnu:FN0941 | -
N-acyl-L-homoserine-lactone lactonohydrolase | N-Acyl-L-homoserine lactone + H2O <=> N-Acyl-L-homoserine + H+ | cytosol | 3.1.1.81 | cew:EKH84_03790 | -
R05617_c | 14 Farnesylfarnesylgeraniol + 37 1-4-Dihydroxy-2-naphthoate <=> 27 CO2 + 14 PPi + 135 H+ + 47 2dmmq7 | cytosol | - | fnu:FN1542 | -
Cytochrome C Oxidase | 4 Cytochrome c2+ + O2 + 4 H+ <=> 4 Cytochrome c3+ + 2 H2O | cytosol | 1.7.2.1, 1.9.3.1 | hhy:Halhy_4875 | -
Geranylgeranyl Reductase | Geranylgeranyl diphosphate + NADPH + 5 H+ <=> NADP + Phytyl diphosphate | cytosol | - | paa:Paes_0023 | -
precorrin-6Y C5,15-methyltransferase (decarboxylating) | 2 S-Adenosyl-L-methionine + Cobalt-precorrin 6B <=> Cobalt-precorrin 8 + CO2 + 2 S-Adenosyl-homocysteine + H+ | cytosol | 2.1.1.132 | fnu:FN0964 or fnu:FN0966 | -
Histidinol dehydrogenase | H2O + 2 NAD + L-Histidinol <=> 2 NADH + 3 H+ + L-Histidine | cytosol | 1.1.1.23 | bcv:Bcav_2396 | -
2-Propyn-1-al:NAD+ oxidoreductase | 2-Propyn-1-al + H2O + NAD <=> Propynoate + NADH + 2 H+ | cytosol | 1.2.1.3 | fhw:RN87_05310 | -
3alpha,7alpha-Dihydroxy-5beta-cholestan-26-al:NAD+ oxidoreductase | 3alpha,7alpha-Dihydroxy-5beta-cholestan-26-al + H2O + NAD <=> 3alpha,7alpha-Dihydroxy-5beta-cholestanate + NADH + 2 H+ | cytosol | 1.2.1.3 | fhw:RN87_05310 | -
rxn47121_c | UTP + Deoxyadenosine <=> UDP + H+ + dAMP | cytosol | - | - | -
Phosphatidylglycerol synthase (n-C16:0) | CDP-1,2-dihexadecanoylglycerol + Glycerol-3-phosphate <=> CMP + Phosphatidylglycerophosphate dihexadecanoyl | cytosol | 2.7.8.5 | - | -
Lipid composition | 0.005 Phosphatidylglycerophosphate ditetradecanoyl + 0.005 Phosphatidylglycerophosphate dihexadecanoyl + 0.005 Phosphatidylglycerol dioctadecanoyl + 0.005 Diglucosyl-1,2 dipalmitoylglycerol + 0.005 Diglucosyl-1,2 dimyristoylglycerol + 0.005 Monoglucosyl-1,2 dipalmitoylglycerol + 0.005 Monoglucosyl-1,2 dimyristoylglycerol => Lipid | cytosol | - | - | -
Glycerol-3-Phosphate: Acyl-Coa Acyltransferase (16:0) | H+ + Glycerol-3-phosphate + Palmitoyl-CoA <=> 1-hexadecanoyl-sn-glycerol 3-phosphate + CoA | cytosol | 2.3.1.15 | - | -
palmitoyl-1-acylglycerol-3-phosphate O-acyltransferase | Palmitoyl-CoA + 1-hexadecanoyl-sn-glycerol 3-phosphate <=> 1,2-dihexadecanoyl-sn-glycerol 3-phosphate + CoA | cytosol | 2.3.1.51 | - | -
CDP-Diacylglycerol pyrophostatase (n-C16:0) | CDP-1,2-dihexadecanoylglycerol + H2O <=> CMP + H+ + 1,2-dihexadecanoyl-sn-glycerol 3-phosphate | cytosol | 3.6.1.26 | - | -
diacylglycerol kinase (n-C16:0) | ATP + 1,2-Diacyl-sn-glycerol dihexadecanoyl <=> ADP + 1,2-dihexadecanoyl-sn-glycerol 3-phosphate | cytosol | 2.7.1.107 | - | -
4-Aminobenzoate Hydroxylase | NADH-P-OR-NOP + O2 + 2 H+ + ABEE <=> p-Aminophenol + NAD(P)+ + H2O + CO2 | cytosol | 1.14.13.27 | - | -
Nitric Oxide,Nad(P)H:Oxygen Oxidoreductase | 2 NO + 2 O2 + NADH-P-OR-NOP <=> H+ + 2 Nitrate + NAD(P)+ | cytosol | 1.14.12.17 | - | -
Nitrite:Nitrite Oxidoreductase | 3 Nitrite <=> H2O + H+ + Nitrate + 2 NO | cytosol | 1.7.6.1 | - | -
rxn40643_c | 4 O2 + 2 L-Arginine + 4 H+ + 3 Reduced-flavodoxins <=> 4 H2O + 2 Citrulline + 2 NO + 3 Oxidized-flavodoxins | cytosol | 1.14.14.47 | - | -
stearoyl-1-acylglycerol-3-phosphate O-acyltransferase | H+ + strcoa + 1-octadecanoyl-sn-glycerol 3-phosphate <=> 1,2-dioctadecanoyl-sn-glycerol 3-phosphate + CoA | cytosol | 2.3.1.51 | - | -
cardiolipin hydrolase (periplasm, n-C18:0) | cardiolipin tetraoctadecanoyl + H2O <=> 1,2-dioctadecanoyl-sn-glycerol 3-phosphate + Phosphatidylglycerol dioctadecanoyl | cytosol | - | - | -
cardiolipin synthase (periplasmic, n-C18:0) | 2 Phosphatidylglycerol dioctadecanoyl <=> cardiolipin tetraoctadecanoyl + Glycerol | cytosol | - | - | -
NAD kinase (dTTP) | TTP + NAD <=> NADP + H+ + dTDP | cytosol | 2.7.1.23 | - | -
Sodium Pump | 2 K+ [extracellular] + H2O [extracellular] + ATP [cytosol] + 3 Na+ [extracellular] <=> 2 K+ [cytosol] + 3 Na+ [cytosol] + ADP [cytosol] + Phosphate [cytosol] + H+ [cytosol] | several | 3.6.3.9, 7.2.2.l | - | -
Deoxycytidine kinase | Deoxycytidine + ATP => H+ + dCMP + dGDP | cytosol | 2.7.1.74 | - | -
Deoxycytidine kinase | dGTP + Deoxycytidine <=> ADP + H+ + dCMP | cytosol | 2.7.1.74 | - | -
nitrite oxidase | O2 + 2 Nitrite => 2 H+ + 2 Nitrate | cytosol | - | - | -
Phosphatidylglycerol synthase (n-C14:0) | CDP-1,2-ditetradecanoylglycerol + Glycerol-3-phosphate <=> CMP + Phosphatidylglycerophosphate ditetradecanoyl | cytosol | 2.7.8.5 | - | -
diacylglycerol kinase (n-C14:0) | 1,2-Diacyl-sn-glycerol ditetradecanoyl + ATP <=> 1,2-ditetradecanoyl-sn-glycerol 3-phosphate + ADP | cytosol | 2.7.1.107 | - | -
myristoyl-1-acylglycerol-3-phosphate O-acyltransferase | H+ + Myristoyl-CoA + 1-tetradecanoyl-sn-glycerol 3-phosphate <=> CoA + 1,2-ditetradecanoyl-sn-glycerol 3-phosphate | cytosol | 2.3.1.51 | - | -
CDP-Diacylglycerol pyrophostatase (n-C14:0) | CDP-1,2-ditetradecanoylglycerol + H2O <=> CMP + H+ + 1,2-ditetradecanoyl-sn-glycerol 3-phosphate | cytosol | 3.6.1.26 | - | -
myristoyl-UDP-glucosyltransferase (monoglucosyl) | UDP-glucose + 1,2-Diacyl-sn-glycerol ditetradecanoyl <=> UDP + Monoglucosyl-1,2 dimyristoylglycerol | cytosol | - | - | -
myristoyl-UDP-glucosyltransferase (diglucosyl) | UDP-glucose + Monoglucosyl-1,2 dimyristoylglycerol <=> UDP + Diglucosyl-1,2 dimyristoylglycerol | cytosol | - | - | -
Pyruvate decarboxylase | Glyoxalate + H+ <=> CO2 + Formaldehyde | cytosol | 4.1.1.1 | - | -
Lumped Isoleucine Synthesis | NADPH + H+ + 2-Aceto-2-hydroxybutanoate <=> H2O + NADP + 3MOP | cytosol | 1.1.1.86, 4.2.1.9 | - | -
Palmitoyl-CoA desaturase (n-C16:0CoA -> n-C16:1CoA) | NADPH + O2 + 2 H+ + Palmitoyl-CoA <=> Hexadecenoyl-CoA + 2 H2O + NADP | cytosol | - | - | -
Fatty acid oxidation (double bond on even num. carbon), peroxisomal | 7 H2O + 7 NAD + NADPH + 7 O2 + 7 CoA + Hexadecenoyl-CoA <=> 7 NADH + NADP + 8 Acetyl-CoA + 7 H2O2 + 7 H+ | cytosol | - | - | -
Acetyl-Coa Carboxylase (Biotin-Dependent) | Carboxybiotin-carboxyl-carrier protein + Acetyl-CoA <=> Holo-[carboxylase] + Malonyl-CoA | cytosol | 6.4.1.2 | fnu:FN0409 or fnu:FN0408 | -
Fatty acid oxidation (double bond on even num. carbon), peroxisomal | Octadecenoyl-CoA + 8 H2O + 8 NAD + NADPH + 8 O2 + 8 CoA <=> 8 NADH + NADP + 9 Acetyl-CoA + 8 H2O2 + 8 H+ | cytosol | - | - | -
fatty acid oxidation (double bonds on even num. carbon), peroxisomal | Tetradecenoyl-CoA + 6 H2O + 6 NAD + NADPH + 6 O2 + 6 CoA <=> 6 NADH + NADP + 7 Acetyl-CoA + 6 H2O2 + 6 H+ | cytosol | - | - | -
Cofactor Pool | 0.005 BIOT + 0.005 PAN + 0.005 Pyridoxol + 0.005 Folate + 0.005 Nicotinamide + 0.005 ABEE + 0.005 Riboflavin + 0.005 Thiamin + 0.005 Co2+ + 0.005 Mn2+ + 0.005 Mg + 0.005 Na+ + 0.005 Ca2+ + 0.005 Fe2+ + 0.005 K+ + 0.005 Cl- + 0.005 Acetyl-CoA + 0.0005 CoA + 0.0005 FAD + 0.005 NAD + 0.005 NADH + 0.005 NADP + 0.005 NADPH + 0.005 ATP + 0.005 ADP + 0.5 Phosphate + 0.005 PPi + 0.005 GTP + 0.005 GDP => Cofactor Pool | cytosol | - | - | -
rxn39948_c | CoA + CO2 + H+ + Reducedferredoxin + Methylcorrinoid <=> H2O + Acetyl-CoA + Oxidizedferredoxin + Corrinoid | cytosol | - | - | -
methanethiol:[Co(I) corrinoid protein] Co-methyltransferase | Corrinoid + MTTL <=> Methylcorrinoid + H2S | cytosol | - | - | -
rxn41598_c | 40 H2O + 40 ATP + N2 + 12 Reduced-ferredoxins <=> 40 ADP + 40 Phosphate + 2 NH3 + 26 H+ + 3 H2 + 12 Oxidized-ferredoxins | cytosol | 1.18.6.2 | - | -
stearoyl-CoA desaturase (n-C18:0CoA -> n-C18:1CoA) | NADPH + O2 + 2 H+ + strcoa <=> 2 H2O + NADP + Octadecenoyl-CoA | cytosol | - | - | -
rxn46500_c | NADH + O2 + H+ + Phenol => Quinol + H2O + NAD | cytosol | 1.14.13.M33 | - | -
palmitoyl-UDP-glucosyltransferase (monoglucosyl) | 1,2-Diacyl-sn-glycerol dihexadecanoyl + UDP-glucose <=> UDP + Monoglucosyl-1,2 dipalmitoylglycerol | cytosol | - | - | -
palmitoyl-UDP-glucosyltransferase (diglucosyl) | UDP-glucose + Monoglucosyl-1,2 dipalmitoylglycerol <=> UDP + Diglucosyl-1,2 dipalmitoylglycerol | cytosol | - | - | -
RNA transcription | 0.5 CTP + 0.5 UTP + 2 ATP + 0.5 GTP + H2O => RNA transcription + 2 ADP + 2 Phosphate + PPi | cytosol | - | - | -
Myristicoyl-CoA desaturase (n-C14:0CoA -> n-C14:1CoA) | NADPH + O2 + 2 H+ + Myristoyl-CoA <=> 2 H2O + NADP + Tetradecenoyl-CoA | cytosol | - | - | -
myristoyl-glycerol-3-phosphate O-acyltransferase | Glycerol-3-phosphate + Myristoyl-CoA <=> 1-tetradecanoyl-sn-glycerol 3-phosphate + CoA | cytosol | 2.3.1.15 | - | -
DNA replication | dATP + 0.5 dCTP + TTP + 0.5 dGTP + 4 ATP + H2O => DNA replication + 4 ADP + 4 Phosphate + PPi | cytosol | - | - | -
Protoporphyrinogen oxidase | 3 O2 + 6 H+ + ProtoporphyrinogenIX <=> 6 H2O + Protoporphyrin | cytosol | 1.3.3.4 | - | -
rxn43849_c | 2-Oxoglutarate + 3-Aminobutanoyl-CoA <=> L-Glutamate + Acetoacetyl-CoA | cytosol | 2.6.1.111 | - | -

Genes: rhk:Kim5_PC00514, fnu:FN0355, this:HZT40_01845, fnu:FN0765, fnc:HMPREF0946_00104, fnu:FN1920, rxy:Rxyl_1354, fnu:FN1380, fnu:FN1378, fnu:FN1379, gtl:EP073_00665, din:Selin_2550, twi:Thewi_2388, ddf:DEFDS_0225, dap:Dacet_1843, nam:NAMH_0079, mbu:Mbur_1899, dwd:DSCW_49790, bcz:BCE33L3128, nba:CUN60_06270, acre:ACRYA_0212, fnu:FN1011, dat:HRM2_10850, sgn:SGRA_0649, metg:HT051_00430, psf:PSE_3210, fnu:FN1481, llm:llmg_2331, pmob:HG718_01310, azm:DM194_02820, nmv:NITMOv2_0338, rpe:RPE_1761, noh:G5V57_16060, sta:STHERM_c19760, stq:Spith_2022, srq:SR187_6300, fnu:FN0164, fnu:FN1334, lagg:B0E33_10030, vei:Veis_0353, fnu:FN0409, fnu:FN0408, oaq:DZC78_05535, fnu:FN0435, apv:Apar_0977, fnu:FN0378, ftu:FTT_1462c, fnu:FN2109, bacq:DOE78_04960, fpal:HYN49_00345, fnu:FN0010, hmo:HM1_1881, jda:BW727_100661, fnu:FN0243, fnu:FN0876, fnu:FN0941, cew:EKH84_03790, fnu:FN1542, fnu:FN0319, hhy:Halhy_4875, paa:Paes_0023, fnu:FN1055, fnu:FN1220, fnu:FN1745, fnu:FN0964, fnu:FN0966, bcv:Bcav_2396, fhw:RN87_05310, xft:PD_1394